Path2Models BMID000000140857: Inositol phosphate metabolism
Organism: Lactococcus lactis subsp. lactis (strain IL1403)
4 reactions and 2 genes.
The model assigns no subsystems; reactions are grouped by the KEGG pathway of their KEGG reaction, so a group may be only a fragment of its pathway. Arrows are two-way because the pipeline did not curate directions.

reaction | equation | compartment | EC | gene rule | PMID
D-glyceraldehyde-3-phosphate aldose-ketose-isomerase | glycerone phosphate <-> D-glyceraldehyde 3-phosphate | intracellular | 5.3.1.1 | L0006 | -
1D-myo-Inositol 3-phosphate phosphohydrolase | H2O + 1D-myo-inositol 3-phosphate(2-) <-> myo-inositol + phosphate | intracellular | 3.1.3.25 | L133367 | -
1D-myo-Inositol 4-phosphate phosphohydrolase | H2O + 1D-myo-inositol 4-phosphate(2-) <-> myo-inositol + phosphate | intracellular | 3.1.3.25 | L133367 | -
1D-myo-Inositol 1-phosphate phosphohydrolase | H2O + 1D-myo-inositol 1-phosphate(2-) <-> myo-inositol + phosphate | intracellular | 3.1.3.25 | L133367 | -

Genes: L0006, L133367